TRUNC_070 (petemeng/metagenomics-best-practices): genome-scale metabolic model of an organism or community that the file does not name
File gapfilled.xml.gz in the GitHub repository petemeng/metagenomics-best-practices.
gapseq version: 2.1.0; Sequence DB version: 1.5 (Bacteria, 2026-05-29)

The model has 1585 reactions, 1513 metabolites and 331 genes. Metabolites by compartment: cytosol 1381, extracellular space 128, periplasm 4.

Subsystems (reactions, genes):
- Reactions with no subsystem: 277, 36
- Exchange and demand reactions: 124, 0
- oleate beta-oxidation: 117, 6
- stearate biosynthesis II (bacteria and plants): 114, 10
- palmitate biosynthesis II (type II fatty acid synthase): 113, 10
- PWY-8279: 112, 10
- stearate biosynthesis IV: 100, 9
- fatty acid salvage: 91, 6
- fatty acid elongation -- saturated: 88, 10
- anteiso-branched-chain fatty acid biosynthesis: 86, 10
- odd iso-branched-chain fatty acid biosynthesis: 86, 10
- even iso-branched-chain fatty acid biosynthesis: 86, 10
- heterolactic fermentation: 81, 11
- palmitoleate biosynthesis I (from (5Z)-dodec-5-enoate): 80, 10
- streptorubin B biosynthesis: 77, 10
- mycolate biosynthesis: 77, 11
- 8-amino-7-oxononanoate biosynthesis I: 76, 13
- gondoate biosynthesis (anaerobic): 75, 10
- oleate biosynthesis IV (anaerobic): 75, 10
- (5Z)-dodecenoate biosynthesis II: 75, 10
- (5Z)-dodecenoate biosynthesis I: 75, 10
- cis-vaccenate biosynthesis: 70, 10
- BIFIDOSHUNT2: 69, 8
- Bifidobacterium shunt: 67, 8
- fatty acid beta-oxidation I: 65, 3
- platensimycin biosynthesis: 62, 4
- glycolysis III (from glucose): 60, 7
- benzoyl-CoA biosynthesis: 60, 3
- 8-amino-7-oxononanoate biosynthesis IV: 59, 10
- octane oxidation: 58, 3
- adipate degradation: 54, 8
- pyrimidine deoxyribonucleotides de novo biosynthesis I: 53, 10
- pyruvate fermentation to hexanol (engineered): 52, 3
- pyrimidine deoxyribonucleotides de novo biosynthesis III: 51, 9
- pyruvate fermentation to butanol I: 48, 4
- (R)- and (S)-3-hydroxybutanoate biosynthesis (engineered): 48, 3
- L-tryptophan degradation V (side chain pathway): 47, 3
- 1,3-propanediol biosynthesis (engineered): 46, 4
- ethanol degradation II: 44, 3
- adipate biosynthesis: 44, 7
- PWY-8427: 44, 6
- pyruvate fermentation to butanoate: 42, 3
- L-glutamate degradation V (via hydroxyglutarate): 42, 3
- glutaryl-CoA degradation: 42, 3
- pyruvate fermentation to butanol II (engineered): 42, 3
- glycogen degradation I: 42, 3
- glycogen degradation II: 42, 3
- benzoyl-CoA degradation I (aerobic): 42, 3
- phenylacetate degradation I (aerobic): 42, 3
- sucrose degradation III (sucrose invertase): 41, 2
- cholesterol degradation to androstenedione I (cholesterol oxidase): 41, 3
- cholesterol degradation to androstenedione II (cholesterol dehydrogenase): 41, 3
- methyl ketone biosynthesis (engineered): 41, 1
- pyruvate fermentation to isobutanol (engineered): 39, 6
- pyrimidine deoxyribonucleotides biosynthesis from CTP: 39, 9
- 2-methylpropene degradation: 39, 3
- methyl tert-butyl ether degradation: 39, 3
- glucose and glucose-1-phosphate degradation: 39, 1
- GDP-glucose biosynthesis: 39, 1
- palmitate biosynthesis I (type I fatty acid synthase): 39, 11
- androstenedione degradation: 38, 3
- androstenedione degradation II (anaerobic): 38, 3
- butanol and isobutanol biosynthesis (engineered): 37, 6
- trehalose degradation IV: 37, 1
- trehalose degradation II (cytosolic): 37, 1
- trehalose degradation I (low osmolarity): 37, 1
- long chain fatty acid ester synthesis (engineered): 36, 5
- pyrimidine deoxyribonucleotides de novo biosynthesis II: 36, 9
- ethylmalonyl-CoA pathway: 35, 8
- 6-gingerol analog biosynthesis (engineered): 34, 3
- long-chain fatty acid activation: 33, 2
- wax esters biosynthesis II: 33, 2
- UTP and CTP dephosphorylation I: 32, 5
- PWY-8425: 32, 3
- tunicamycin biosynthesis: 30, 3
- 4-oxopentanoate degradation: 30, 5
- polyhydroxybutanoate biosynthesis: 29, 3
- inosine 5'-phosphate degradation: 28, 3
- adenosine nucleotides degradation II: 28, 2
- 3-methylbutanol biosynthesis (engineered): 28, 6
- guanosine nucleotides degradation III: 26, 2
- L-isoleucine degradation I: 26, 3
- L-isoleucine biosynthesis I (from threonine): 24, 5
- aromatic biogenic amine degradation (bacteria): 24, 1
- limonene degradation IV (anaerobic): 24, 2
- L-valine degradation II: 24, 2
- glycolysis I (from glucose 6-phosphate): 23, 6
- hypotaurine degradation: 23, 1
- mevalonate pathway II (archaea): 22, 2
- isoprene biosynthesis II (engineered): 22, 2
- mevalonate pathway I: 22, 2
- sitosterol degradation to androstenedione: 22, 2
- L-isoleucine biosynthesis III: 21, 4
- L-valine biosynthesis: 21, 4
- L-lysine fermentation to acetate and butanoate: 21, 3
- 2-deoxy-D-ribose degradation II: 21, 3
- methylaspartate cycle: 21, 9
- Calvin-Benson-Bassham cycle: 21, 6
- pyruvate fermentation to ethanol II: 20, 4
- pyrimidine deoxyribonucleotide phosphorylation: 20, 6
- adenine and adenosine salvage III: 20, 1
- glycolysis IV (plant cytosol): 20, 7
- acetoacetate degradation (to acetyl CoA): 20, 2
- pyruvate fermentation to acetone: 20, 2
- isopropanol biosynthesis (engineered): 20, 2
- TCA cycle I (prokaryotic): 20, 10
- TCA cycle VIII (Chlamydia): 20, 11
- FOLATE-SYN-GS1: 20, 6
- L-methionine biosynthesis I: 20, 4
- L-isoleucine biosynthesis II: 19, 8
- guanosine ribonucleotides de novo biosynthesis: 19, 6
- glycolysis II (from fructose 6-phosphate): 19, 5
- acetylene degradation: 19, 3
- ethanolamine utilization: 19, 3
- reductive TCA cycle I: 19, 8
- TCA cycle V (2-oxoglutarate synthase): 19, 8
- L-tyrosine degradation V (Stickland reaction): 19, 3
- (S)-propane-1,2-diol degradation: 19, 3
- pentose phosphate pathway (non-oxidative branch) II: 19, 4
- ethylbenzene degradation (anaerobic): 19, 2
- 4-ethylphenol degradation (anaerobic): 19, 2
- NAD salvage pathway III (to nicotinamide riboside): 18, 4
- guanine and guanosine salvage: 18, 1
- TCA cycle IV (2-oxoglutarate decarboxylase): 18, 5
- formaldehyde assimilation I (serine pathway): 18, 11
- L-phenylalanine degradation VI (Stickland reaction): 18, 3
- ethanol degradation I: 18, 2
- pyruvate fermentation to ethanol I: 18, 2
- pyruvate fermentation to ethanol III: 18, 2
- peptidoglycan recycling I: 17, 5
- pyrimidine deoxyribonucleotides dephosphorylation: 17, 2
- UTP and CTP de novo biosynthesis: 17, 5
- adenosine deoxyribonucleotides de novo biosynthesis II: 17, 2
- guanosine deoxyribonucleotides de novo biosynthesis II: 17, 2
- purine deoxyribonucleosides salvage: 17, 5
- guanosine deoxyribonucleotides de novo biosynthesis I: 17, 2
- adenosine deoxyribonucleotides de novo biosynthesis: 17, 2
- formaldehyde assimilation II (assimilatory RuMP Cycle): 17, 3
- phosphatidylethanolamine biosynthesis I: 17, 1
- ppGpp biosynthesis: 16, 6
- partial TCA cycle (obligate autotrophs): 16, 4
- PWY-8017-2: 16, 3
- L-tryptophan degradation IV (via indole-3-lactate): 16, 3
- purine ribonucleosides degradation: 16, 1
- L-isoleucine biosynthesis IV: 15, 4
- NAD phosphorylation and dephosphorylation: 15, 5
- CMP phosphorylation: 15, 4
- TCA cycle VII (acetate-producers): 15, 3
- TCA cycle VI (Helicobacter): 15, 3
- gluconeogenesis I: 15, 6
- N10-formyl-tetrahydrofolate biosynthesis: 15, 7
- 1,3-dimethylbenzene degradation to 3-methylbenzoate: 15, 3
- 1,4-dimethylbenzene degradation to 4-methylbenzoate: 15, 3
- toluene degradation to benzoate: 15, 3
- 2,5-xylenol and 3,5-xylenol degradation: 15, 5
- ubiquinol-8 biosynthesis (eukaryotic): 15, 4
- ubiquinol-8 biosynthesis (prokaryotic): 15, 5
- tRNA charging: 15, 14
- peptidoglycan recycling II: 14, 4
- L-phenylalanine biosynthesis I: 14, 3
- L-tyrosine biosynthesis I: 14, 4
- L-lysine degradation V: 14, 2
- thiazole component of thiamine diphosphate biosynthesis II: 14, 4
- methylerythritol phosphate pathway I: 14, 8
- 3-chlorotoluene degradation II: 14, 3
- m-cresol degradation: 14, 3
- adenine and adenosine salvage I: 13, 1
- Entner-Doudoroff pathway III (semi-phosphorylative): 13, 4
- pentose phosphate pathway (non-oxidative branch): 13, 2
- methylerythritol phosphate pathway II: 13, 8
- xanthine and xanthosine salvage: 13, 1
- adenine and adenosine salvage V: 13, 1
- purine deoxyribonucleosides degradation I: 13, 1
- PWY-8440: 13, 3
- ubiquinol-9 biosynthesis (prokaryotic): 13, 4
- fatty acid biosynthesis initiation I: 13, 10
- 2-oxoisovalerate decarboxylation to isobutanoyl-CoA: 12, 5
- (S)-lactate fermentation to propanoate, acetate and hydrogen: 12, 5
- incomplete reductive TCA cycle: 12, 7
- reductive TCA cycle II: 12, 7
- L-phenylalanine degradation II (anaerobic): 12, 3
- L-tyrosine degradation II: 12, 2
- 4-hydroxyphenylpyruvate biosynthesis: 12, 2
- L-tyrosine degradation IV (to 4-methylphenol): 12, 2
- L-tyrosine degradation I: 12, 2
- salinosporamide A biosynthesis: 12, 2
- ubiquinol-7 biosynthesis (prokaryotic): 12, 3
- ubiquinol-10 biosynthesis (prokaryotic): 12, 3
- sucrose degradation II (sucrose synthase): 11, 3
- PWY-8086-GS: 11, 4
- UMP biosynthesis I: 11, 8
- L-leucine biosynthesis: 11, 4
- pentose phosphate pathway (partial): 11, 1
- L-histidine biosynthesis: 11, 11
- fluoroacetate and fluorothreonine biosynthesis: 11, 1
- glycine cleavage: 10, 5
- L-arginine biosynthesis II (acetyl cycle): 10, 9
- pyruvate fermentation to propanoate I: 10, 3
- L-lysine biosynthesis I: 10, 8
- photorespiration II: 10, 7
- tetrahydrofolate biosynthesis: 10, 3
- di-trans,poly-cis-undecaprenyl phosphate biosynthesis: 10, 2
- peptidoglycan maturation (meso-diaminopimelate containing): 10, 3
- pyruvate decarboxylation to acetyl CoA: 9, 7
- L-arginine biosynthesis I (via L-ornithine): 9, 9
- indole-3-acetate biosynthesis VI (bacteria): 9, 2
- UDP-N-acetyl-D-glucosamine biosynthesis I: 9, 3
- sucrose degradation IV (sucrose phosphorylase): 9, 2
- mandelate degradation I: 9, 1
- MUC-GLYCAN DEG: 8, 1
- chitin degradation II (Vibrio): 8, 1
- chitin degradation III (Serratia): 8, 1
- NAD phosphorylation and transhydrogenation: 8, 3
- L-arginine biosynthesis III (via N-acetyl-L-citrulline): 8, 8
- L-glutamate degradation II: 8, 4
- UMP biosynthesis II: 8, 8
- TRPSYN-PWY2: 8, 6
- starch biosynthesis: 8, 2
- formaldehyde oxidation I: 8, 3
- beta-alanine biosynthesis II: 8, 2
- folate transformations I: 8, 4
- inosine-5'-phosphate biosynthesis I: 8, 4
- L-valine degradation I: 8, 1
- PWY-8448: 8, 1
- pyruvate fermentation to (R)-acetoin I: 7, 2
- pyruvate fermentation to (R)-acetoin II: 7, 2
- pyruvate fermentation to (S)-acetoin: 7, 2
- UTP and CTP dephosphorylation II: 7, 3
- guanine and guanosine salvage II: 7, 0
- adenine salvage: 7, 0
- 2-oxoglutarate decarboxylation to succinyl-CoA: 7, 4
- purine nucleobases degradation II (anaerobic): 7, 4
- reductive glycine pathway of autotrophic CO2 fixation: 7, 2
- glyoxylate assimilation: 7, 4
- L-aspartate degradation I: 7, 2
- L-aspartate biosynthesis: 7, 2
- sulfolactate degradation III: 7, 2
- (R)-cysteate degradation: 7, 2
- L-lysine biosynthesis II: 7, 3
- L-lysine biosynthesis VI: 7, 3
- UMP biosynthesis III: 7, 7
- L-tryptophan biosynthesis: 7, 6
- GDP-mannose biosynthesis: 7, 2
- 1,5-anhydrofructose degradation: 7, 3
- L-cysteine degradation II: 7, 2
- S-(6-hydroxy-4-methylhexan-4-yl)-L-cysteinylglycine degradation: 7, 2
- folate polyglutamylation: 7, 2
- myo-inositol biosynthesis: 7, 1
- D-phenylglycine degradation: 7, 2
- pyridoxal 5'-phosphate biosynthesis I: 7, 5
- aerobic respiration I (cytochrome c): 7, 1
- succinate to cytochrome bo oxidase electron transfer: 7, 1
- NADH to fumarate electron transfer: 7, 1
- succinate to cytochrome bd oxidase electron transfer: 7, 1
- hydrogen to fumarate electron transfer: 7, 1
- glycerol-3-phosphate to fumarate electron transfer: 7, 1
- succinate to chytochrome c oxidase via cytochrome c6: 7, 1
- succinate to cytochrome c oxidase via plastocyanin: 7, 1
- succinate to plastoquinol oxidase: 7, 1
- glycolate and glyoxylate degradation I: 6, 6
- PWY-8148: 6, 1
- S-adenosyl-L-methionine cycle II: 6, 3
- L-isoleucine biosynthesis V: 6, 0
- cis-genanyl-CoA degradation: 6, 3
- L-alanine degradation I: 6, 1
- ansatrienin biosynthesis: 6, 1
- PWY-8072: 6, 1
- L-lysine biosynthesis III: 6, 3
- 3-hydroxypropanoate cycle: 6, 4
- formaldehyde oxidation II (glutathione-dependent): 6, 2
- L-ornithine degradation II (Stickland reaction): 6, 2
- L-cysteine biosynthesis I: 6, 5
- ethylene glycol biosynthesis (engineered): 6, 2
- L-cysteine biosynthesis III (from L-homocysteine): 6, 2
- nitrate reduction I (denitrification): 6, 3
- putrescine degradation I: 6, 3
- L-lysine degradation X: 6, 3
- L-lysine degradation I: 6, 3
- IMPSYN-HIGH-HCO3: 6, 4
- phosphopantothenate biosynthesis I: 6, 3
- p-cymene degradation to p-cumate: 6, 2
- pinoresinol degradation: 6, 1
- superoxide radicals degradation: 5, 2
- phosphate acquisition: 5, 2
- adenosine ribonucleotides de novo biosynthesis: 5, 3
- coenzyme A biosynthesis I (prokaryotic): 5, 2
- urea cycle: 5, 4
- flavin biosynthesis I (bacteria and plants): 5, 3
- itaconate degradation: 5, 5
- D-galactose degradation I (Leloir pathway): 5, 2
- glyphosate degradation II: 5, 1
- erythro-tetrahydrobiopterin biosynthesis I: 5, 1
- 6-hydroxymethyl-dihydropterin diphosphate biosynthesis I: 5, 1
- preQ0 biosynthesis: 5, 1
- threo-tetrahydrobiopterin biosynthesis: 5, 1
- 6-hydroxymethyl-dihydropterin diphosphate biosynthesis IV (Plasmodium): 5, 1
- tetrahydromonapterin biosynthesis: 5, 1
- assimilatory sulfate reduction III: 5, 5
- ARGSYN-SUCC-PWY: 5, 4
- L-arginine biosynthesis IV (archaebacteria): 5, 4
- vancomycin resistance II: 5, 1
- staphyloferrin A biosynthesis: 5, 1
- staphylopine biosynthesis: 5, 1
- PWY-8140: 5, 1
- L-cysteine biosynthesis VII (from S-sulfo-L-cysteine): 5, 3
- L-methionine degradation II: 5, 2
- L-phenylalanine biosynthesis II: 5, 3
- erythritol biosynthesis I: 5, 1
- ammonia oxidation I (aerobic): 5, 5
- uracil degradation I (reductive): 5, 1
- thymine degradation: 5, 1
- diethylphosphate degradation: 5, 2
- dTDP-L-rhamnose biosynthesis: 5, 3
- L-leucine degradation I: 5, 1
- 4-nitrotoluene degradation I: 5, 1
- (-)-dehydrodiconiferyl alcohol degradation: 5, 1
- taurine biosynthesis II: 5, 2
- fatty acid beta-oxidation III (unsaturated, odd number): 5, 1
- adenosylcobalamin salvage from cobalamin: 5, 1
- adenosylcobinamide-GDP biosynthesis from cobyrinate a,c-diamide: 5, 1
- adenosylcobinamide-GDP salvage from cobinamide I: 5, 1
- adenosylcobinamideGDP salvage from cobinamide II: 5, 1
- mycobactin biosynthesis: 5, 5
- acyl-[acyl-carrier protein] thioesterase pathway: 5, 0
- palmitoleate biosynthesis II (plants and bacteria): 5, 0
- bacterial bioluminescence: 5, 0
- mycobacterial sulfolipid biosynthesis: 5, 0
- muropeptide degradation: 5, 1
- PWY2: 4, 1
- poly(ribitol phosphate) wall teichoic acid biosynthesis I (B. subtilis): 4, 3
- poly(ribitol phosphate) wall teichoic acid biosynthesis II (S. aureus): 4, 3
- poly(3-O-beta-D-glucopyranosyl-N-acetylgalactosamine 1-phosphate) wall teichoic acid biosynthesis: 4, 3
- poly(glycerol phosphate) wall teichoic acid biosynthesis: 4, 3
- L-methionine degradation I (to L-homocysteine): 4, 2
- S-adenosyl-L-methionine salvage I: 4, 2
- PWY-6151-GS: 4, 2
- glycine betaine degradation I: 4, 2
- L-threonine degradation I: 4, 2
- glycine betaine degradation III: 4, 2
- gallate degradation III (anaerobic): 4, 1
- ammonia assimilation cycle III: 4, 3
- L-aspartate degradation II (aerobic): 4, 3
- L-aspartate degradation III (anaerobic): 4, 3
- L-ornithine biosynthesis I: 4, 5
- L-lysine biosynthesis V: 4, 5
- UDP-alpha-D-glucose biosynthesis I: 4, 1
- NAD de novo biosynthesis I (from aspartate): 4, 2
- SO4ASSIM-PWY2: 4, 4
- assimilatory sulfate reduction II: 4, 4
- dimethyl sulfide biosynthesis from methionine: 4, 2
- 4-aminobutanoate degradation III: 4, 1
- sucrose biosynthesis III: 4, 1
- ammonia oxidation II (anaerobic): 4, 0
- nitrite-dependent anaerobic methane oxidation: 4, 0
- nitrate reduction VII (denitrification): 4, 0
- pentose phosphate pathway (oxidative branch) I: 4, 2
- glucosylglycerol biosynthesis: 4, 1
- putrescine degradation IV: 4, 3
- methylglyoxal degradation III: 4, 3
- glycogen biosynthesis I (from ADP-D-Glucose): 4, 1
- sedoheptulose bisphosphate bypass: 4, 1
- bisabolene biosynthesis (engineered): 4, 1
- 4-hydroxymandelate degradation: 4, 1
- tetrahydrofolate biosynthesis II: 4, 1
- taurine biosynthesis I: 4, 1
- dTDP-N-acetylthomosamine biosynthesis: 4, 4
- 4-nitrophenol degradation I: 4, 1
- 4-hydroxyacetophenone degradation: 4, 1
- heptadecane biosynthesis: 4, 1
- alkane biosynthesis I: 4, 1
- tetrapyrrole biosynthesis I (from glutamate): 3, 3
- EXC-STARCH-N27: 3, 2
- oleandomycin activation/inactivation: 3, 4
- ATP biosynthesis: 3, 2
- polyphosphate metabolism: 3, 4
- lactate biosynthesis (archaea): 3, 2
- tetracenomycin C biosynthesis: 3, 1
- curacin A biosynthesis: 3, 1
- PWY-8328: 3, 0
- acetate conversion to acetyl-CoA: 3, 0
- L-proline biosynthesis I: 3, 2
- L-glutamine biosynthesis I: 3, 1
- ammonia assimilation cycle II: 3, 1
- mycolyl-arabinogalactan-peptidoglycan complex biosynthesis: 3, 2
- UDP-alpha-D-galactose biosynthesis: 3, 2
- UDP-N-acetyl-alpha-D-mannosaminouronate biosynthesis: 3, 1
- Salmonella enterica serotype O:54 O antigen biosynthesis: 3, 1
- Escherichia coli serotype O:85/Salmonella enterica serotype O:17 O antigen biosynthesis: 3, 1
- Escherichia coli serotype O:1B/Salmonella enterica serotype O:42 O antigen biosynthesis: 3, 1
- dipicolinate biosynthesis: 3, 1
- THRBIOSYN-GS: 3, 2
- L-asparagine biosynthesis III (tRNA-dependent): 3, 3
- selenate reduction: 3, 3
- PWY1ZNC-1: 3, 3
- thiamine diphosphate biosynthesis II (Bacillus): 3, 2
- thiamine diphosphate biosynthesis I (E. coli): 3, 2
- L-homocysteine biosynthesis: 3, 3
- S-methyl-5-thio-alpha-D-ribose 1-phosphate degradation II: 3, 3
- S-methyl-5-thio-alpha-D-ribose 1-phosphate degradation III: 3, 3
- epoxysqualene biosynthesis: 3, 1
- hopanoid biosynthesis (bacteria): 3, 2
- 1,2-dichloroethane degradation: 3, 1
- D-xylose degradation IV: 3, 3
- D-sorbitol degradation I: 3, 1
- sucrose degradation VII (sucrose 3-dehydrogenase): 3, 1
- sucrose degradation I (sucrose phosphotransferase): 3, 1
- CMP-legionaminate biosynthesis I: 3, 1
- PWY3O-1743: 3, 2
- putrescine degradation V: 3, 1
- reductive acetyl coenzyme A pathway I (homoacetogenic bacteria): 3, 1
- LWP-GS: 3, 1
- formate assimilation into 5,10-methylenetetrahydrofolate: 3, 1
- 2'-deoxy-alpha-D-ribose 1-phosphate degradation: 3, 0
- 5-aminoimidazole ribonucleotide biosynthesis I: 3, 3
- 5-aminoimidazole ribonucleotide biosynthesis II: 3, 3
- pyrimidine ribonucleosides salvage III: 3, 1
- L-alanine biosynthesis I: 3, 0
- L-leucine degradation IV (Stickland reaction): 3, 0
- L-valine degradation III (oxidative Stickland reaction): 3, 0
- PWY-8184: 3, 0
- L-leucine degradation V (oxidative Stickland reaction): 3, 0
- mono-trans, poly-cis decaprenyl phosphate biosynthesis: 3, 1
- N-acetylneuraminate and N-acetylmannosamine degradation II: 3, 1
- formaldehyde oxidation VII (THF pathway): 3, 1
- 4-methylphenol degradation to protocatechuate: 3, 3
- D-arabinose degradation I: 3, 2
- L-tyrosine biosynthesis II: 3, 3
- L-tyrosine biosynthesis III: 3, 3
- methylglyoxal degradation I: 3, 3
- D-galactarate degradation I: 3, 2
- D-glucarate degradation I: 3, 2
- spermidine biosynthesis I: 3, 1
- pyrimidine deoxyribonucleosides degradation: 3, 1
- thiamine diphosphate biosynthesis III (Staphylococcus): 3, 3
- thiamine salvage IV (yeast): 3, 3
- 1,2-propanediol biosynthesis from lactate (engineered): 3, 1
- dTDP-D-desosamine biosynthesis: 3, 2
- dTDP-4-O-demethyl-beta-L-noviose biosynthesis: 3, 3
- dTDP-N-acetylviosamine biosynthesis: 3, 2
- dTDP-L-daunosamine biosynthesis: 3, 3
- dTDP-sibirosamine biosynthesis: 3, 3
- chorismate biosynthesis from 3-dehydroquinate: 3, 3
- 1,4-dichlorobenzene degradation: 3, 1
- gamma-hexachlorocyclohexane degradation: 3, 1
- resorcinol degradation: 3, 1
- pentachlorophenol degradation: 3, 1
- 4-nitrophenol degradation II: 3, 1
- 4-sulfocatechol degradation: 3, 1
- 3,5-dichlorocatechol degradation: 3, 1
- 4-chlorocatechol degradation: 3, 1
- 3-chlorocatechol degradation I (ortho): 3, 1
- 4,5-dichlorocatechol degradation: 3, 1
- 3,4,6-trichlorocatechol degradation: 3, 1
- chlorosalicylate degradation: 3, 1
- 2,4,6-trichlorophenol degradation: 3, 1
- 3-chlorocatechol degradation II (ortho): 3, 1
- 2,4,5-trichlorophenoxyacetate degradation: 3, 1
- 4-aminophenol degradation: 3, 1
- gamma-resorcylate degradation II: 3, 1
- gamma-resorcylate degradation I: 3, 1
- biotin biosynthesis from 8-amino-7-oxononanoate I: 3, 3
- plastoquinol-9 biosynthesis II: 3, 2
- thiazole component of thiamine diphosphate biosynthesis I: 3, 3
- THIAZOLE-SYN-GS1: 3, 3
- vanillin and vanillate degradation I: 3, 1
- vanillin and vanillate degradation II: 3, 1
- menaquinol-8 biosynthesis: 3, 1
- menaquinol-7 biosynthesis: 3, 1
- menaquinol-9 biosynthesis: 3, 1
- menaquinol-6 biosynthesis: 3, 1
- menaquinol-10 biosynthesis: 3, 1
- menaquinol-11 biosynthesis: 3, 1
- menaquinol-12 biosynthesis: 3, 1
- menaquinol-13 biosynthesis: 3, 1
- menaquinol-4 biosynthesis I: 3, 1
- protein S-nitrosylation and denitrosylation: 3, 1
- thioredoxin pathway: 3, 1
- biotin-carboxyl carrier protein assembly: 3, 2
- mupirocin biosynthesis: 3, 6
- glutathione-glutaredoxin redox reactions: 3, 0
- pyruvate fermentation to acetoin III: 2, 2
- homospermidine biosynthesis II: 2, 1
- tetrapyrrole biosynthesis II (from glycine): 2, 2
- NA-F0F1ATPSYN: 2, 2
- PI-ABC-TRANS: 2, 4
- molybdenum cofactor biosynthesis: 2, 2
- arsenate detoxification I: 2, 4
- NAD salvage pathway II (PNC IV cycle): 2, 2
- NAD salvage pathway I (PNC VI cycle): 2, 2
- flavin biosynthesis IV (mammalian): 2, 1
- S-adenosyl-L-methionine biosynthesis: 2, 1
- adenine and adenosine salvage II: 2, 0
- (aminomethyl)phosphonate degradation: 2, 0
- glyphosate degradation III: 2, 0
- L-rhamnose degradation II: 2, 1
- L-lactaldehyde degradation (aerobic): 2, 1
- pyruvate fermentation to acetate II: 2, 2
- L-serine degradation: 2, 1
- sulfoacetaldehyde degradation I: 2, 2
- sulfolactate degradation II: 2, 2
- lactate fermentation to acetate, CO2 and hydrogen (Desulfovibrionales): 2, 2
- L-arabinose degradation III: 2, 2
- D-xylose degradation V: 2, 2
- teichuronic acid biosynthesis (B. subtilis 168): 2, 2
- type I lipoteichoic acid biosynthesis (S. aureus): 2, 1
- glyoxylate cycle: 2, 1
- L-threonine degradation II: 2, 2
- crotonyl-CoA/ethylmalonyl-CoA/hydroxybutyryl-CoA cycle (engineered): 2, 1
- L-homoserine biosynthesis: 2, 1
- ectoine biosynthesis: 2, 1
- spermidine biosynthesis II: 2, 1
- PWY-6559-2: 2, 1
- norspermidine biosynthesis: 2, 1
- grixazone biosynthesis: 2, 1
- L-methionine biosynthesis IV: 2, 1
- cremeomycin biosynthesis: 2, 1
- L-asparagine biosynthesis I: 2, 1
- dissimilatory sulfate reduction I (to hydrogen sufide)): 2, 2
- sulfite oxidation III: 2, 2
- sulfate activation for sulfonation: 2, 2
- L-carnitine degradation III: 2, 1
- 4-hydroxyphenylacetate degradation: 2, 1
- glycine biosynthesis IV: 2, 0
- L-threonine degradation IV: 2, 0
- D-mannose degradation I: 2, 1
- beta-(1,4)-mannan degradation: 2, 1
- beta-1,4-D-mannosyl-N-acetyl-D-glucosamine degradation: 2, 1
- CDP-diacylglycerol biosynthesis I: 2, 1
- CDP-diacylglycerol biosynthesis III: 2, 1
- CDP-diacylglycerol biosynthesis II: 2, 1
- beta-alanine degradation II: 2, 1
- glycine biosynthesis I: 2, 1
- 4-hydroxy-2(1H)-quinolone biosynthesis: 2, 1
- PRPP biosynthesis: 2, 1
- RIB5PISOM-RXN-PWY: 2, 1
- streptomycin biosynthesis: 2, 0
- glycogen biosynthesis III (from alpha-maltose 1-phosphate): 2, 0
- CDP-6-deoxy-D-gulose biosynthesis: 2, 0
- GAPDHSYNEC-RXN-PWY: 2, 1
- pyrimidine ribonucleosides salvage II: 2, 1
- ethylene glycol degradation: 2, 1
- S-methyl-5'-thioadenosine degradation II: 2, 1
- 5'-deoxyadenosine degradation I: 2, 1
- 2-deoxy-D-glucose 6-phosphate degradation: 2, 1
- trans, trans-farnesyl diphosphate biosynthesis: 2, 1
- 4-aminobenzoate biosynthesis: 2, 1
- 3-dehydroquinate biosynthesis I: 2, 2
- coumarins biosynthesis (engineered): 2, 1
- L-arginine degradation VIII (arginine oxidase pathway): 2, 2
- L-arginine degradation XI: 2, 1
- L-arginine degradation IX (arginine:pyruvate transaminase pathway): 2, 2
- Entner-Doudoroff shunt: 2, 1
- pyrimidine deoxyribonucleosides salvage: 2, 1
- cyclohexanol degradation: 2, 2
- dTDP-D-forosamine biosynthesis: 2, 2
- dTDP-3-acetamido-alpha-D-fucose biosynthesis: 2, 2
- dTDP-D-olivose, dTDP-D-oliose and dTDP-D-mycarose biosynthesis: 2, 2
- dTDP-L-olivose biosynthesis: 2, 2
- dTDP-L-mycarose biosynthesis: 2, 2
- dTDP-L-megosamine biosynthesis: 2, 2
- dTDP-D-beta-fucofuranose biosynthesis: 2, 2
- dTDP-3-acetamido-3,6-dideoxy-alpha-D-glucose biosynthesis: 2, 2
- dTDP-6-deoxy-alpha-D-allose biosynthesis: 2, 2
- dTDP-alpha-D-mycaminose biosynthesis: 2, 2
- dTDP-beta-L-4-epi-vancosamine biosynthesis: 2, 2
- dTDP-beta-L-digitoxose biosynthesis: 2, 2
- dTDP-D-ravidosamine and dTDP-4-acetyl-D-ravidosamine biosynthesis: 2, 2
- glycine betaine biosynthesis I (Gram-negative bacteria): 2, 1
- choline degradation I: 2, 1
- glycine betaine biosynthesis II (Gram-positive bacteria): 2, 1
- biotin biosynthesis from 8-amino-7-oxononanoate II: 2, 2
- biotin biosynthesis from 8-amino-7-oxononanoate III: 2, 2
- CDP-4-dehydro-3,6-dideoxy-D-glucose biosynthesis: 2, 1
- 4-nitrotoluene degradation II: 2, 1
- 4-chloronitrobenzene degradation: 2, 1
- 2-amino-3-carboxymuconate semialdehyde degradation to 2-hydroxypentadienoate: 2, 1
- 2-aminophenol degradation: 2, 1
- L-serine biosynthesis I: 2, 1
- formaldehyde oxidation V (bacillithiol-dependent): 2, 1
- formaldehyde oxidation III (mycothiol-dependent): 2, 1
- conversion of succinate to propanoate: 2, 1
- PYR-TO-BUT-NADPH: 2, 1
- 4-coumarate degradation (anaerobic): 2, 1
- 4-coumarate degradation (aerobic): 2, 1
- trans-caffeate degradation (aerobic): 2, 1
- candicidin biosynthesis: 2, 1
- LNT-DEGRADATION: 2, 1
- 4-amino-2-methyl-5-diphosphomethylpyrimidine biosynthesis: 2, 1
- glycolate and glyoxylate degradation II: 2, 3
- glycolate and glyoxylate degradation III: 2, 3
- ammonia oxidation III: 2, 4
- NADH repair (prokaryotes): 2, 1
- NADPH repair (prokaryotes): 2, 1
- molybdopterin biosynthesis: 2, 2
- [2Fe-2S] iron-sulfur cluster biosynthesis: 2, 2
- tRNA-uridine 2-thiolation and selenation (bacteria): 2, 2
- bis(guanylyl molybdopterin) cofactor sulfurylation: 2, 2
- cytidylyl molybdenum cofactor sulfurylation: 2, 2
- L-alanine biosynthesis III: 2, 2
- BACTERIOFERRITIN-PWY: 1, 1
- dipyrromethane cofactor biosynthesis: 1, 1
- arsenate detoxification III (mycothiol): 1, 2
- arsenate detoxification II: 1, 2
- roxarsone degradation I: 1, 2
- PWY-8421: 1, 2
- PWY-8422: 1, 2
- PWY-8423: 1, 2
- PWY2B4Q-9: 1, 2
- guadinomine B biosynthesis: 1, 1
- methylglyoxal degradation VII: 1, 1
- acetate and ATP formation from acetyl-CoA I: 1, 1
- trans-4-hydroxy-L-proline degradation II: 1, 1
- D-galacturonate degradation II: 1, 1
- D-galactarate degradation II: 1, 1
- D-glucarate degradation II: 1, 1
- D-glucuronate degradation II: 1, 1
- L-lyxonate degradation: 1, 1
- coenzyme B biosynthesis: 1, 1
- FeMo cofactor biosynthesis: 1, 1
- oxalate degradation IV: 1, 2
- ethylene biosynthesis III (microbes): 1, 1
- UDP-alpha-D-glucuronate biosynthesis (from UDP-glucose): 1, 1
- heme b biosynthesis I (aerobic): 1, 1
- heme b biosynthesis V (aerobic): 1, 1
- heme b biosynthesis II (oxygen-independent): 1, 1
- CO2 fixation into oxaloacetate (anaplerotic): 1, 1
- glycine biosynthesis III: 1, 5
- L-alanine degradation IV: 1, 1
- CMP-N-acetylneuraminate biosynthesis II (bacteria): 1, 0
- UDP-N-acetyl-D-galactosamine biosynthesis I: 1, 1
- UDP-2,3-diacetamido-2,3-dideoxy-alpha-D-mannuronate biosynthesis: 1, 1
- UDP-N-acetyl-alpha-D-galactosaminuronate biosynthesis: 1, 1
- 6-hydroxymethyl-dihydropterin diphosphate biosynthesis III (Chlamydia): 1, 1
- toxoflavin biosynthesis: 1, 1
- L-asparagine biosynthesis II: 1, 1
- L-asparagine degradation I: 1, 2
- L-glutamine degradation I: 1, 2
- L-glutamate biosynthesis I: 1, 2
- glutaminyl-tRNAgln biosynthesis via transamidation: 1, 2
- PWY-8419: 1, 2
- glutathione biosynthesis: 1, 1
- ophthalmate biosynthesis: 1, 1
- 5,6-dimethylbenzimidazole biosynthesis I (aerobic): 1, 1
- roseoflavin biosynthesis: 1, 1
- D-cycloserine biosynthesis: 1, 2
- thiamine salvage I: 1, 1
- L-homophenylalanine biosynthesis: 1, 2
- staphyloxanthin biosynthesis: 1, 1
- 4,4'-diapolycopenedioate biosynthesis: 1, 1
- L-alanine degradation II (to D-lactate): 1, 1
- vancomycin resistance I: 1, 1
- PWY-8274: 1, 1
- 4-aminobutanoate degradation I: 1, 1
- N-methylpyrrolidone degradation: 1, 1
- nicotine degradation I (pyridine pathway): 1, 1
- 4-aminobutanoate degradation II: 1, 1
- nicotine degradation II (pyrrolidine pathway): 1, 1
- jadomycin biosynthesis: 1, 1
- 3-oxoadipate degradation: 1, 2
- 4-methylcatechol degradation (ortho cleavage): 1, 2
- thiosulfate oxidation I (to tetrathionate): 1, 2
- L-cysteine degradation III: 1, 2
- cytidine-5'-diphosphate-glycerol biosynthesis: 1, 2
- L-arginine degradation IV (arginine decarboxylase/agmatine deiminase pathway): 1, 1
- putrescine biosynthesis II: 1, 1
- putrescine biosynthesis I: 1, 1
- L-arginine degradation III (arginine decarboxylase/agmatinase pathway): 1, 1
- L-histidine degradation IV: 1, 1
- imidazole-lactate degradation: 1, 1
- 4-hydroxybenzoate biosynthesis II (bacteria): 1, 1
- tetrahydromethanopterin biosynthesis: 1, 1
- phenolphthiocerol biosynthesis: 1, 1
- p-HBAD biosynthesis: 1, 1
- polybrominated phenols biosynthesis: 1, 1
- polybrominated dihydroxylated diphenyl ethers biosynthesis: 1, 1
- spongiadioxin C biosynthesis: 1, 1
- CMP-2-keto-3-deoxy-D-glycero-D-galacto-nononate biosynthesis: 1, 1
- UDP-alpha-D-galacturonate biosynthesis I (from UDP-D-glucuronate): 1, 1
- ARGDEGRAD-PWY2: 1, 1
- L-citrulline degradation: 1, 1
- PWY-8187: 1, 1
- UDP-beta-L-arabinose biosynthesis I (from UDP-alpha-D-xylose): 1, 1
- 4-deoxy-L-threo-hex-4-enopyranuronate degradation: 1, 0
- 3,6-anhydro-alpha-L-galactopyranose degradation: 1, 0
- purine nucleobases degradation I (anaerobic): 1, 1
- tetrahydrofolate salvage from 5,10-methenyltetrahydrofolate: 1, 1
- geranyl diphosphate biosynthesis: 1, 1
- bacilysin biosynthesis: 1, 1
- chloramphenicol biosynthesis: 1, 0
- 3-dimethylallyl-4-hydroxybenzoate biosynthesis: 1, 1
- glucose degradation (oxidative): 1, 1
- L-ascorbate biosynthesis VI (engineered pathway): 1, 1
- L-threonine biosynthesis: 1, 1
- chitin derivatives degradation: 1, 1
- L-arginine degradation X (arginine monooxygenase pathway): 1, 1
- geranylgeranyl diphosphate biosynthesis: 1, 1
- fucose degradation: 1, 1
- glycerol degradation III: 1, 2
- L-lysine degradation IV: 1, 1
- gentisate degradation II: 1, 1
- D-xylose degradation VI: 1, 1
- pyrimidine ribonucleosides degradation: 1, 1
- L-arabinose degradation V: 1, 1
- phenylethylamine degradation I: 1, 1
- phenylethylamine degradation II: 1, 1
- styrene degradation: 1, 1
- phenylethanol degradation: 1, 1
- TYR-DEG-4HPAC: 1, 1
- catechol degradation to 2-hydroxypentadienoate II: 1, 1
- protocatechuate degradation III (para-cleavage pathway): 1, 1
- 4-amino-3-hydroxybenzoate degradation: 1, 1
- 2,3-dihydroxybenzoate degradation: 1, 1
- phenylmercury acetate degradation: 1, 2
- spermine biosynthesis: 1, 0
- L-ascorbate biosynthesis III: 1, 1
- 2-keto-L-gulonate biosynthesis: 1, 1
- naphthalene degradation (aerobic): 1, 1
- carbaryl degradation: 1, 1
- D-galactonate degradation: 1, 1
- acrylate degradation: 1, 1
- propanoyl-CoA degradation II: 1, 1
- acrylate degradation II: 1, 1
- quinate degradation II: 1, 1
- gallate biosynthesis: 1, 1
- quinate degradation I: 1, 1
- lanosterol biosynthesis: 1, 1
- 8-amino-7-oxononanoate biosynthesis III: 1, 3
- 8-amino-7-oxononanoate biosynthesis II: 1, 3
- CMP-3-deoxy-D-manno-octulosonate biosynthesis: 1, 1
- L-selenocysteine biosynthesis I (bacteria): 1, 1
- limonene degradation III (to perillate): 1, 1
- L-arginine degradation II (AST pathway): 1, 1
- NAD de novo biosynthesis IV (anaerobic): 1, 1
- NAD de novo biosynthesis III: 1, 1
- protocatechuate degradation I (meta-cleavage pathway): 1, 1
- lipid IVA biosynthesis: 1, 1
- lipid IVA biosynthesis (P. putida): 1, 1
- lipid IVA biosynthesis (P. gingivalis): 1, 1
- lipid IVA biosynthesis (generic): 1, 1
- lipid IVA biosynthesis (2,3-diamino-2,3-dideoxy-D-glucopyranose-containing): 1, 1
- lipid IVA biosynthesis (Vibrio cholerae serogroup O1 El Tor): 1, 1
- lipid IVA biosynthesis (H. pylori): 1, 1
- nylon-6 oligomer degradation: 1, 1
- 4-aminobenzoate biosynthesis II: 1, 1
- benzoyl-CoA degradation II (anaerobic): 1, 2
- benzoyl-CoA degradation III (anaerobic): 1, 2
- trimethylamine degradation: 1, 1
- PWY-8292: 1, 1
- sulfoacetaldehyde degradation II: 1, 1
- putrescine degradation II: 1, 1
- bryostatin biosynthesis: 1, 5
- pederin biosynthesis: 1, 5
- PWY-8438: 1, 5
- acyl carrier protein metabolism: 1, 1
- acyl carrier protein activation: 1, 1
- petrobactin biosynthesis: 1, 1
- very long chain fatty acid biosynthesis I: 1, 1
- FD-NADH-OXIDO: 1, 0
- queuosine biosynthesis: 1, 1
- queuosine biosynthesis II (queuine salvage): 1, 1
- queuosine biosynthesis III (queuosine salvage): 1, 1
- cardiolipin biosynthesis I: 1, 1
- lipoate biosynthesis and incorporation III (Bacillus): 1, 1
- lipoate biosynthesis and incorporation I: 1, 1
- 2-O-alpha-mannosyl-D-glycerate degradation: 1, 1
- creatinine degradation III: 1, 1
- malonate degradation I (biotin-independent): 1, 0
- L-arginine degradation VII (arginase 3 pathway): 1, 1
- L-ornithine degradation I (L-proline biosynthesis): 1, 1
- L-proline biosynthesis II (from arginine): 1, 1
- aminopropylcadaverine biosynthesis: 1, 1
- phosphatidylinositol biosynthesis I (bacteria): 1, 1
- di-myo-inositol phosphate biosynthesis: 1, 1
- mycothiol biosynthesis: 1, 1
- 5,6-dimethylbenzimidazole biosynthesis II (anaerobic): 1, 1
- PWY-8095: 1, 1
- PWY-8096: 1, 1
- PWY-8097: 1, 1
- PWY-8431: 1, 0
- D-serine degradation: 1, 0
- L-tryptophan degradation II (via pyruvate): 1, 0
- heme b biosynthesis IV (Gram-positive bacteria): 1, 1

Biomass reaction Bacterial Gram-negative biomass reaction: 34.9229 H2O + 0.00338811 TPP + 0.00338811 Putrescine + 0.00729445 Fe2+ + 0.00729445 fe3 + 40.1655 ATP + 0.00338811 NAD + 0.00338811 NADP + 0.00338811 CoA + 0.136423 UTP + 0.00338811 FAD + 0.145888 L-Methionine + 0.00338811 S-Adenosyl-L-methionine + 0.204842 L-Serine + 0.249808 L-Glutamate + 0.249808 L-Glutamine + 0.00338811 Heme + 0.203372 GTP + 0.228824 L-Aspartate + 0.581552 Glycine + 0.487625 L-Alanine + 0.325749 L-Lysine + 0.228824 L-Asparagine + 0.00338811 GSH + 0.00729445 Sulfate + 0.00338811 Riboflavin + 0.126318 CTP + 0.0539585 L-Tryptophan + 0.175865 L-Phenylalanine + 0.130899 L-Tyrosine + 0.240815 L-Threonine + 0.0869331 L-Cysteine + 0.00338811 Tetrahydrofolate + 0.00338811 10-Formyltetrahydrofolate + 0.00338811 5-Methyltetrahydrofolate + 0.280784 L-Arginine + 0.427671 L-Leucine + 0.0246833 dATP + 0.0899308 L-Histidine + 0.401691 L-Valine + 0.0254861 dCTP + 0.0254861 dGTP + 0.00338811 Spermidine + 0.0246833 TTP + 0.275788 L-Isoleucine + 0.013799 Bactoprenyl diphosphate + 0.00729445 Mn2+ + 0.00729445 Zn2+ + 0.00729445 Co2+ + 0.00338811 ACP + 0.00729445 Ca2+ + 0.00729445 K+ + 0.209839 L-Proline + 0.00338811 Calomide + 0.00729445 Cu2+ + 0.00338811 Menaquinone 8 + 0.00338811 2-Demethylmenaquinone 8 + 0.00729445 Mg + 0.0104044 phosphatidylethanolamine dioctadecanoyl + 0.0104044 Diisoheptadecanoylphosphatidylethanolamine + 0.0104044 Dianteisoheptadecanoylphosphatidylethanolamine + 0.00729445 Cl- + 0.00338811 Pyridoxal phosphate + 0.00338811 Siroheme + 0.0104044 Phosphatidylglycerol dioctadecanoyl + 0.0104044 Stearoylcardiolipin (B. subtilis) + 0.0104044 Diisoheptadecanoylphosphatidylglycerol + 0.0104044 Isoheptadecanoylcardiolipin (B. subtilis) + 0.0104044 Dianteisoheptadecanoylphosphatidylglycerol + 0.0104044 Anteisoheptadecanoylcardiolipin (B. subtilis) + 0.013799 core oligosaccharide lipid A + 0.013799 Peptidoglycan polymer (n subunits) => 40 H+ + 40 ADP + 39.9927 Phosphate + 0.731928 PPi + 0.00338811 Cobinamide + 0.00338811 apo-ACP + 0.00338811 Dimethylbenzimidazole + 0.013799 Peptidoglycan polymer (n-1 subunits) + Biomass